Biosynthesis of amino acids - Anoxybacillus sp. PDR2
KEGG pathway and01230
Organism: Anoxybacillus sp. PDR2 (Prokaryotes > Bacteria > Bacilli > Anoxybacillus)
The steps and any description are KEGG's general ones. This genome's genes are matched to them by orthology.
Class: Pathway map

[Valine/isoleucine biosynthesis, pyruvate => valine / 2-oxobutanoate => isoleucine (module M00019, complete in this genome)]
1. Pyruvate => (S)-2-Acetolactate. (S)-2-Acetolactate + CO2 <=> 2 Pyruvate (R00226, EC 2.2.1.6). Catalysed by acetolactate synthase I/II/III large subunit: ilvB (GRQ40_14150); acetolactate synthase I/III small subunit: ilvN (GRQ40_14145).
2. (S)-2-Acetolactate <=> 3-Hydroxy-3-methyl-2-oxobutanoic acid (R05071, EC 1.1.1.86). Catalysed by ketol-acid reductoisomerase: ilvC (GRQ40_14140).
3. 3-Hydroxy-3-methyl-2-oxobutanoic acid => (R)-2,3-Dihydroxy-3-methylbutanoate. (R)-2,3-Dihydroxy-3-methylbutanoate + NADP+ <=> 3-Hydroxy-3-methyl-2-oxobutanoic acid + NADPH + H+ (R04440, EC 1.1.1.86). Catalysed by ketol-acid reductoisomerase: ilvC.
Alternative to steps 2-3: (S)-2-Acetolactate => (R)-2,3-Dihydroxy-3-methylbutanoate. (R)-2,3-Dihydroxy-3-methylbutanoate + NADP+ <=> (S)-2-Acetolactate + NADPH + H+ (R04439, EC 1.1.1.86). Catalysed by ketol-acid reductoisomerase: ilvC.
4. (R)-2,3-Dihydroxy-3-methylbutanoate => 3-Methyl-2-oxobutanoic acid. (R)-2,3-Dihydroxy-3-methylbutanoate <=> 3-Methyl-2-oxobutanoic acid + H2O (R04441, EC 4.2.1.9). Catalysed by dihydroxy-acid dehydratase: ilvD (GRQ40_10735).
5. 3-Methyl-2-oxobutanoic acid <=> L-Valine. L-Valine + 2-Oxoglutarate <=> 3-Methyl-2-oxobutanoic acid + L-Glutamate (R01214, EC 2.6.1.42). Catalysed by branched-chain amino acid aminotransferase: ilvE (GRQ40_14155).
6. New starting compound: 2-Oxobutanoate => (S)-2-Aceto-2-hydroxybutanoate. Pyruvate + 2-Oxobutanoate <=> (S)-2-Aceto-2-hydroxybutanoate + CO2 (R08648, EC 2.2.1.6). Catalysed by acetolactate synthase I/II/III large subunit: ilvB; acetolactate synthase I/III small subunit: ilvN.
7. (S)-2-Aceto-2-hydroxybutanoate <=> (R)-3-Hydroxy-3-methyl-2-oxopentanoate (R05069, EC 1.1.1.86). Catalysed by ketol-acid reductoisomerase: ilvC.
8. (R)-3-Hydroxy-3-methyl-2-oxopentanoate => (R)-2,3-Dihydroxy-3-methylpentanoate. (R)-2,3-Dihydroxy-3-methylpentanoate + NADP+ <=> (R)-3-Hydroxy-3-methyl-2-oxopentanoate + NADPH + H+ (R05068, EC 1.1.1.86). Catalysed by ketol-acid reductoisomerase: ilvC.
9. (R)-2,3-Dihydroxy-3-methylpentanoate => (S)-3-Methyl-2-oxopentanoic acid. (R)-2,3-Dihydroxy-3-methylpentanoate <=> (S)-3-Methyl-2-oxopentanoic acid + H2O (R05070, EC 4.2.1.9). Catalysed by dihydroxy-acid dehydratase: ilvD.
10. (S)-3-Methyl-2-oxopentanoic acid <=> L-Isoleucine. L-Isoleucine + 2-Oxoglutarate <=> (S)-3-Methyl-2-oxopentanoic acid + L-Glutamate (R02199, EC 2.6.1.42). Catalysed by branched-chain amino acid aminotransferase: ilvE.

[Lysine biosynthesis, acetyl-DAP pathway, aspartate => lysine (module M00525, complete in this genome)]
1. L-Aspartate => 4-Phospho-L-aspartate. ATP + L-Aspartate <=> ADP + 4-Phospho-L-aspartate (R00480, EC 2.7.2.4). Catalysed by aspartate kinase: dapG (GRQ40_06960), GRQ40_14220, GRQ40_17275.
2. 4-Phospho-L-aspartate => L-Aspartate 4-semialdehyde. L-Aspartate 4-semialdehyde + Orthophosphate + NADP+ <=> 4-Phospho-L-aspartate + NADPH + H+ (R02291, EC 1.2.1.11). Catalysed by aspartate-semialdehyde dehydrogenase: asd (GRQ40_06955).
3. L-Aspartate 4-semialdehyde => (2S,4S)-4-Hydroxy-2,3,4,5-tetrahydrodipicolinate. L-Aspartate 4-semialdehyde + Pyruvate <=> (2S,4S)-4-Hydroxy-2,3,4,5-tetrahydrodipicolinate + H2O (R10147, EC 4.3.3.7). Catalysed by 4-hydroxy-tetrahydrodipicolinate synthase: hpaI (GRQ40_05020), dapA (GRQ40_06965).
4. (2S,4S)-4-Hydroxy-2,3,4,5-tetrahydrodipicolinate => 2,3,4,5-Tetrahydrodipicolinate. 2,3,4,5-Tetrahydrodipicolinate + NAD+ + H2O <=> (2S,4S)-4-Hydroxy-2,3,4,5-tetrahydrodipicolinate + NADH + H+ (R04198, EC 1.17.1.8). Catalysed by 4-hydroxy-tetrahydrodipicolinate reductase: GRQ40_11690. Alternatively: 2,3,4,5-Tetrahydrodipicolinate + NADP+ + H2O <=> (2S,4S)-4-Hydroxy-2,3,4,5-tetrahydrodipicolinate + NADPH + H+ (R04199, EC 1.17.1.8). Catalysed by 4-hydroxy-tetrahydrodipicolinate reductase: GRQ40_11690.
5. 2,3,4,5-Tetrahydrodipicolinate => N-Acetyl-L-2-amino-6-oxopimelate. 2,3,4,5-Tetrahydrodipicolinate + Acetyl-CoA + H2O <=> N-Acetyl-L-2-amino-6-oxopimelate + CoA (R04364, EC 2.3.1.89). Catalysed by tetrahydrodipicolinate N-acetyltransferase: dapD (GRQ40_05850).
6. N-Acetyl-L-2-amino-6-oxopimelate => N6-Acetyl-LL-2,6-diaminoheptanedioate. N6-Acetyl-LL-2,6-diaminoheptanedioate + 2-Oxoglutarate <=> N-Acetyl-L-2-amino-6-oxopimelate + L-Glutamate (R04467, EC 2.6.1.-). Catalysed by aminotransferase: GRQ40_05745.
7. N6-Acetyl-LL-2,6-diaminoheptanedioate => LL-2,6-Diaminoheptanedioate. N6-Acetyl-LL-2,6-diaminoheptanedioate + H2O <=> Acetate + LL-2,6-Diaminoheptanedioate (R02733, EC 3.5.1.47). Catalysed by N-acetyldiaminopimelate deacetylase: GRQ40_05855.
8. LL-2,6-Diaminoheptanedioate <=> meso-2,6-Diaminoheptanedioate (R02735, EC 5.1.1.7). Catalysed by diaminopimelate epimerase: GRQ40_15525.
9. meso-2,6-Diaminoheptanedioate => L-Lysine. meso-2,6-Diaminoheptanedioate <=> L-Lysine + CO2 (R00451, EC 4.1.1.20). Catalysed by diaminopimelate decarboxylase: lysA (GRQ40_12250).

[Methionine biosynthesis, aspartate => homoserine => methionine (module M00017, complete in this genome)]
1. L-Aspartate => 4-Phospho-L-aspartate. Reaction R00480 (dapG, GRQ40_14220, GRQ40_17275), as in step 1 of module M00525.
2. 4-Phospho-L-aspartate => L-Aspartate 4-semialdehyde. Reaction R02291 (asd), as in step 2 of module M00525.
3. L-Aspartate 4-semialdehyde => L-Homoserine. L-Homoserine + NAD+ <=> L-Aspartate 4-semialdehyde + NADH + H+ (R01773, EC 1.1.1.3). Catalysed by homoserine dehydrogenase: GRQ40_15570. Alternatively: L-Homoserine + NADP+ <=> L-Aspartate 4-semialdehyde + NADPH + H+ (R01775, EC 1.1.1.3). Catalysed by homoserine dehydrogenase: GRQ40_15570.
4. L-Homoserine => O-Succinyl-L-homoserine. Succinyl-CoA + L-Homoserine <=> CoA + O-Succinyl-L-homoserine (R01777, EC 2.3.1.46). Catalysed by homoserine O-succinyltransferase/O-acetyltransferase: metA (GRQ40_08330).
5. O-Succinyl-L-homoserine => L-Cystathionine. O-Succinyl-L-homoserine + L-Cysteine <=> L-Cystathionine + Succinate (R03260, EC 2.5.1.48). Catalysed by cystathionine gamma-synthase: GRQ40_04515.
6. From the product of step 3: L-Homoserine => O-Phospho-L-homoserine. ATP + L-Homoserine <=> ADP + O-Phospho-L-homoserine (R01771, EC 2.7.1.39). Catalysed by homoserine kinase: GRQ40_15560.
7. O-Phospho-L-homoserine => L-Cystathionine. Reaction R13363. No gene is listed for this step.
8. L-Cystathionine => L-Homocysteine. L-Cystathionine + H2O <=> L-Homocysteine + Ammonia + Pyruvate (R01286, EC 4.4.1.13). Catalysed by cysteine-S-conjugate beta-lyase: metC (GRQ40_04520); cysteine-S-conjugate beta-lyase: GRQ40_15425.
9. L-Homocysteine => L-Methionine. 5-Methyltetrahydrofolate + L-Homocysteine <=> Tetrahydrofolate + L-Methionine (R00946, EC 2.1.1.13). Catalysed by 5-methyltetrahydrofolate--homocysteine methyltransferase: metH (GRQ40_04025); methionine synthase / methylenetetrahydrofolate reductase (NADH): GRQ40_04030. Alternatively: 5-Methyltetrahydropteroyltri-L-glutamate + L-Homocysteine <=> Tetrahydropteroyltri-L-glutamate + L-Methionine (R04405, EC 2.1.1.14). Catalysed by 5-methyltetrahydropteroyltriglutamate--homocysteine methyltransferase: metE (GRQ40_02850).

[Histidine biosynthesis, PRPP => histidine (module M00026, complete in this genome)]
1. 5-Phospho-alpha-D-ribose 1-diphosphate => 1-(5-Phospho-D-ribosyl)-ATP. 1-(5-Phospho-D-ribosyl)-ATP + Diphosphate <=> ATP + 5-Phospho-alpha-D-ribose 1-diphosphate (R01071, EC 2.4.2.17). Catalysed by ATP phosphoribosyltransferase: GRQ40_16275; ATP phosphoribosyltransferase regulatory subunit: GRQ40_16280.
2. 1-(5-Phospho-D-ribosyl)-ATP => Phosphoribosyl-AMP. 1-(5-Phospho-D-ribosyl)-ATP + H2O <=> Phosphoribosyl-AMP + Diphosphate (R04035, EC 3.6.1.31). Catalysed by phosphoribosyl-AMP cyclohydrolase / phosphoribosyl-ATP pyrophosphohydrolase: GRQ40_16245.
3. Phosphoribosyl-AMP => 5-(5-Phospho-D-ribosylaminoformimino)-1-(5-phosphoribosyl)-imidazole-4-carboxamide. Phosphoribosyl-AMP + H2O <=> 5-(5-Phospho-D-ribosylaminoformimino)-1-(5-phosphoribosyl)-imidazole-4-carboxamide (R04037, EC 3.5.4.19). Catalysed by phosphoribosyl-AMP cyclohydrolase / phosphoribosyl-ATP pyrophosphohydrolase: GRQ40_16245.
4. 5-(5-Phospho-D-ribosylaminoformimino)-1-(5-phosphoribosyl)-imidazole-4-carboxamide <=> N-(5'-Phospho-D-1'-ribulosylformimino)-5-amino-1-(5''-phospho-D-ribosyl)-4-imidazolecarboxamide (R04640, EC 5.3.1.16). Catalysed by phosphoribosylformimino-5-aminoimidazole carboxamide ribotide isomerase: hisA (GRQ40_16255).
5. N-(5'-Phospho-D-1'-ribulosylformimino)-5-amino-1-(5''-phospho-D-ribosyl)-4-imidazolecarboxamide => D-erythro-1-(Imidazol-4-yl)glycerol 3-phosphate. N-(5'-Phospho-D-1'-ribulosylformimino)-5-amino-1-(5''-phospho-D-ribosyl)-4-imidazolecarboxamide + L-Glutamine <=> D-erythro-1-(Imidazol-4-yl)glycerol 3-phosphate + 1-(5'-Phosphoribosyl)-5-amino-4-imidazolecarboxamide + L-Glutamate (R04558, EC 4.3.2.10). Catalysed by imidazole glycerol-phosphate synthase subunit HisF: hisF (GRQ40_16250); imidazole glycerol-phosphate synthase subunit HisH: hisH (GRQ40_16260).
6. D-erythro-1-(Imidazol-4-yl)glycerol 3-phosphate => 3-(Imidazol-4-yl)-2-oxopropyl phosphate. D-erythro-1-(Imidazol-4-yl)glycerol 3-phosphate <=> 3-(Imidazol-4-yl)-2-oxopropyl phosphate + H2O (R03457, EC 4.2.1.19). Catalysed by imidazoleglycerol-phosphate dehydratase: hisB (GRQ40_16265).
7. 3-(Imidazol-4-yl)-2-oxopropyl phosphate => L-Histidinol phosphate. L-Histidinol phosphate + 2-Oxoglutarate <=> 3-(Imidazol-4-yl)-2-oxopropyl phosphate + L-Glutamate (R03243, EC 2.6.1.9). Catalysed by histidinol-phosphate aminotransferase: GRQ40_11760.
8. L-Histidinol phosphate => L-Histidinol. L-Histidinol phosphate + H2O <=> L-Histidinol + Orthophosphate (R03013, EC 3.1.3.15). Catalysed by histidinol-phosphatase (PHP family): GRQ40_12045, hisJ (GRQ40_14715).
9. L-Histidinol => L-Histidinal. L-Histidinol + NAD+ <=> L-Histidinal + NADH + H+ (R03012, EC 1.1.1.23). Catalysed by histidinol dehydrogenase: hisD (GRQ40_16270).
10. L-Histidinal => L-Histidine. L-Histidinal + H2O + NAD+ <=> L-Histidine + NADH + H+ (R01163, EC 1.1.1.23). Catalysed by histidinol dehydrogenase: hisD.

[Shikimate pathway, phosphoenolpyruvate + erythrose-4P => chorismate (module M00022, complete in this genome)]
1. Phosphoenolpyruvate + D-Erythrose 4-phosphate => 2-Dehydro-3-deoxy-D-arabino-heptonate 7-phosphate. Phosphoenolpyruvate + D-Erythrose 4-phosphate + H2O <=> 2-Dehydro-3-deoxy-D-arabino-heptonate 7-phosphate + Orthophosphate (R01826, EC 2.5.1.54). Catalysed by 3-deoxy-7-phosphoheptulonate synthase / chorismate mutase: aroF (GRQ40_14770).
2. 2-Dehydro-3-deoxy-D-arabino-heptonate 7-phosphate => 3-Dehydroquinate. 2-Dehydro-3-deoxy-D-arabino-heptonate 7-phosphate <=> 3-Dehydroquinate + Orthophosphate (R03083, EC 4.2.3.4). Catalysed by 3-dehydroquinate synthase: GRQ40_11800.
3. 3-Dehydroquinate => 3-Dehydroshikimate. 3-Dehydroquinate <=> 3-Dehydroshikimate + H2O (R03084, EC 4.2.1.10). Catalysed by 3-dehydroquinate dehydratase II: aroQ (GRQ40_12790).
4. 3-Dehydroshikimate => Shikimate. Shikimate + NADP+ <=> 3-Dehydroshikimate + NADPH + H+ (R02413, EC 1.1.1.25). Catalysed by shikimate dehydrogenase: GRQ40_13400.
5. Shikimate => Shikimate 3-phosphate. ATP + Shikimate <=> ADP + Shikimate 3-phosphate (R02412, EC 2.7.1.71). Catalysed by shikimate kinase: GRQ40_12895.
6. Shikimate 3-phosphate => 5-O-(1-Carboxyvinyl)-3-phosphoshikimate. Phosphoenolpyruvate + Shikimate 3-phosphate <=> Orthophosphate + 5-O-(1-Carboxyvinyl)-3-phosphoshikimate (R03460, EC 2.5.1.19). Catalysed by 3-phosphoshikimate 1-carboxyvinyltransferase: aroA (GRQ40_11750).
7. 5-O-(1-Carboxyvinyl)-3-phosphoshikimate => Chorismate. 5-O-(1-Carboxyvinyl)-3-phosphoshikimate <=> Chorismate + Orthophosphate (R01714, EC 4.2.3.5). Catalysed by chorismate synthase: aroC (GRQ40_11805).

[Glycolysis, core module involving three-carbon compounds (module M00002, complete in this genome)]
1. Glycerone phosphate <=> D-Glyceraldehyde 3-phosphate. D-Glyceraldehyde 3-phosphate <=> Glycerone phosphate (R01015, EC 5.3.1.1). Catalysed by triosephosphate isomerase (TIM): GRQ40_16165.
2. D-Glyceraldehyde 3-phosphate <=> 3-Phospho-D-glyceroyl phosphate. D-Glyceraldehyde 3-phosphate + Orthophosphate + NAD+ <=> 3-Phospho-D-glyceroyl phosphate + NADH + H+ (R01061, EC 1.2.1.12, 1.2.1.59). Catalysed by glyceraldehyde 3-phosphate dehydrogenase (phosphorylating): gap (GRQ40_16175); glyceraldehyde-3-phosphate dehydrogenase (NAD(P)+) (phosphorylating): GRQ40_14465. Alternatively: D-Glyceraldehyde 3-phosphate + Orthophosphate + NADP+ <=> 3-Phospho-D-glyceroyl phosphate + NADPH + H+ (R01063, EC 1.2.1.59). Catalysed by glyceraldehyde-3-phosphate dehydrogenase (NAD(P)+) (phosphorylating): GRQ40_14465.
3. 3-Phospho-D-glyceroyl phosphate <=> 3-Phospho-D-glycerate. ATP + 3-Phospho-D-glycerate <=> ADP + 3-Phospho-D-glyceroyl phosphate (R01512, EC 2.7.2.3). Catalysed by phosphoglycerate kinase: pgk (GRQ40_16170).
4. 3-Phospho-D-glycerate <=> 2-Phospho-D-glycerate. 2-Phospho-D-glycerate <=> 3-Phospho-D-glycerate (R01518, EC 5.4.2.11, 5.4.2.12). Catalysed by 2,3-bisphosphoglycerate-dependent phosphoglycerate mutase: GRQ40_12400; 2,3-bisphosphoglycerate-independent phosphoglycerate mutase: GRQ40_16160.
5. 2-Phospho-D-glycerate <=> Phosphoenolpyruvate. 2-Phospho-D-glycerate <=> Phosphoenolpyruvate + H2O (R00658, EC 4.2.1.11). Catalysed by enolase 1/2/3: GRQ40_16155.
6. Phosphoenolpyruvate => Pyruvate. ATP + Pyruvate <=> ADP + Phosphoenolpyruvate (R00200, EC 2.7.1.40). Catalysed by pyruvate kinase: pyk (GRQ40_14530).

[Ornithine biosynthesis, glutamate => ornithine (module M00028, complete in this genome)]
1. L-Glutamate => N-Acetyl-L-glutamate. Acetyl-CoA + L-Glutamate <=> CoA + N-Acetyl-L-glutamate (R00259, EC 2.3.1.1). Catalysed by glutamate N-acetyltransferase / amino-acid N-acetyltransferase: argJ (GRQ40_04145).
2. N-Acetyl-L-glutamate => N-Acetyl-L-glutamate 5-phosphate. ATP + N-Acetyl-L-glutamate <=> ADP + N-Acetyl-L-glutamate 5-phosphate (R02649, EC 2.7.2.8). Catalysed by acetylglutamate kinase: argB (GRQ40_04150).
3. N-Acetyl-L-glutamate 5-phosphate => N-Acetyl-L-glutamate 5-semialdehyde. N-Acetyl-L-glutamate 5-semialdehyde + Orthophosphate + NADP+ <=> N-Acetyl-L-glutamate 5-phosphate + NADPH + H+ (R03443, EC 1.2.1.38). Catalysed by N-acetyl-gamma-glutamyl-phosphate reductase: GRQ40_04140.
4. N-Acetyl-L-glutamate 5-semialdehyde => N-Acetylornithine. N-Acetylornithine + 2-Oxoglutarate <=> N-Acetyl-L-glutamate 5-semialdehyde + L-Glutamate (R02283, EC 2.6.1.11). Catalysed by acetylornithine/N-succinyldiaminopimelate aminotransferase: GRQ40_04155.
5. N-Acetylornithine => L-Ornithine. N-Acetylornithine + H2O <=> Acetate + L-Ornithine (R00669, EC 3.5.1.16). Catalysed by acetylornithine deacetylase: GRQ40_09910. Alternatively: N-Acetylornithine + L-Glutamate <=> L-Ornithine + N-Acetyl-L-glutamate (R02282, EC 2.3.1.35). Catalysed by glutamate N-acetyltransferase / amino-acid N-acetyltransferase: argJ.

[Cysteine biosynthesis, methionine => cysteine (module M00609, complete in this genome)]
1. L-Methionine => S-Adenosyl-L-methionine. Orthophosphate + Diphosphate + S-Adenosyl-L-methionine <=> ATP + L-Methionine + H2O (R00177, EC 2.5.1.6). Catalysed by S-adenosylmethionine synthetase: GRQ40_15010.
2. S-Adenosyl-L-methionine <=> S-Adenosyl-L-homocysteine (R10404, EC 2.1.1.-). Catalysed by putative AdoMet-dependent methyltransferase: GRQ40_13485.
3. S-Adenosyl-L-homocysteine => S-Ribosyl-L-homocysteine. S-Adenosyl-L-homocysteine + H2O <=> S-Ribosyl-L-homocysteine + Adenine (R00194, EC 3.2.2.9). Catalysed by adenosylhomocysteine nucleosidase: mtnN (GRQ40_13480).
4. S-Ribosyl-L-homocysteine => L-Homocysteine. S-Ribosyl-L-homocysteine <=> (S)-4,5-Dihydroxypentane-2,3-dione + L-Homocysteine (R01291, EC 4.4.1.21). Catalysed by S-ribosylhomocysteine lyase: GRQ40_15085.
5. L-Homocysteine => L-Cystathionine. O-Acetyl-L-serine + L-Homocysteine <=> L-Cystathionine + Acetate (R10305, EC 2.5.1.134). Catalysed by cystathionine beta-synthase (O-acetyl-L-serine): GRQ40_13475.
6. L-Cystathionine => L-Cysteine. L-Cystathionine + H2O <=> L-Cysteine + Ammonia + 2-Oxobutanoate (R01001, EC 4.4.1.1). Catalysed by cystathionine gamma-lyase / homocysteine desulfhydrase: GRQ40_13470.

[Pentose phosphate pathway, non-oxidative phase, fructose-6P => ribose-5P (module M00007, complete in this genome)]
1. D-Fructose 6-phosphate + D-Glyceraldehyde 3-phosphate <=> D-Erythrose 4-phosphate + D-Xylulose 5-phosphate (R01067, EC 2.2.1.1). Catalysed by transketolase: tkt (GRQ40_07375), GRQ40_09180, GRQ40_09185.
2. D-Erythrose 4-phosphate + D-Fructose 6-phosphate <=> Sedoheptulose 7-phosphate + D-Glyceraldehyde 3-phosphate. Sedoheptulose 7-phosphate + D-Glyceraldehyde 3-phosphate <=> D-Erythrose 4-phosphate + D-Fructose 6-phosphate (R08575, EC 2.2.1.2). Catalysed by transaldolase: fsa (GRQ40_17730).
3. Sedoheptulose 7-phosphate + D-Glyceraldehyde 3-phosphate <=> D-Ribose 5-phosphate + D-Xylulose 5-phosphate (R01641, EC 2.2.1.1). Catalysed by transketolase: tkt, GRQ40_09180, GRQ40_09185.
4. D-Xylulose 5-phosphate <=> D-Ribulose 5-phosphate. D-Ribulose 5-phosphate <=> D-Xylulose 5-phosphate (R01529, EC 5.1.3.1). Catalysed by ribulose-phosphate 3-epimerase: GRQ40_06460.
5. D-Ribulose 5-phosphate <=> D-Ribose 5-phosphate. D-Ribose 5-phosphate <=> D-Ribulose 5-phosphate (R01056, EC 5.3.1.6). Catalysed by ribose 5-phosphate isomerase B: rpiB (GRQ40_17635).

[Formaldehyde assimilation, ribulose monophosphate pathway (module M00345, complete in this genome)]
1. D-Ribulose 5-phosphate + Formaldehyde <=> D-arabino-Hex-3-ulose 6-phosphate (R05338, EC 4.1.2.43). Catalysed by 3-hexulose-6-phosphate synthase: GRQ40_09545.
2. D-arabino-Hex-3-ulose 6-phosphate <=> D-Fructose 6-phosphate (R05339, EC 5.3.1.27). Catalysed by 6-phospho-3-hexuloisomerase: hxlB (GRQ40_09540).
3. D-Fructose 6-phosphate <=> D-Fructose 1,6-bisphosphate. ATP + D-Fructose 6-phosphate <=> ADP + D-Fructose 1,6-bisphosphate (R00756, EC 2.7.1.11). Catalysed by 6-phosphofructokinase 1: pfkA (GRQ40_14535).
4. D-Fructose 1,6-bisphosphate <=> D-Glyceraldehyde 3-phosphate. D-Fructose 1,6-bisphosphate <=> Glycerone phosphate + D-Glyceraldehyde 3-phosphate (R01068, EC 4.1.2.13). Catalysed by fructose-bisphosphate aldolase, class II: GRQ40_11090, GRQ40_17735.

[Citrate cycle, first carbon oxidation, oxaloacetate => 2-oxoglutarate (module M00010, complete in this genome)]
1. Oxaloacetate + Acetyl-CoA => Citrate. Citrate + CoA <=> Acetyl-CoA + H2O + Oxaloacetate (R00351, EC 2.3.3.1, 2.3.3.5). Catalysed by citrate synthase: mmgD (GRQ40_02840); 2-methylcitrate synthase: citZ (GRQ40_14510).
2. Citrate => Isocitrate. Citrate <=> cis-Aconitate + H2O (R01325, EC 4.2.1.3). Catalysed by aconitate hydratase A / 2-methylisocitrate dehydratase: acnA (GRQ40_07435). Then: Isocitrate <=> cis-Aconitate + H2O (R01900, EC 4.2.1.3). Catalysed by aconitate hydratase A / 2-methylisocitrate dehydratase: acnA. Alternatively: Citrate <=> Isocitrate (R01324, EC 4.2.1.3). Catalysed by aconitate hydratase A / 2-methylisocitrate dehydratase: acnA.
3. Isocitrate => 2-Oxoglutarate. Isocitrate + NADP+ <=> Oxalosuccinate + NADPH + H+ (R01899, EC 1.1.1.42). Catalysed by isocitrate dehydrogenase: GRQ40_14505. Then: Oxalosuccinate <=> 2-Oxoglutarate + CO2 (R00268, EC 1.1.1.42). Catalysed by isocitrate dehydrogenase: GRQ40_14505. Alternatively: Isocitrate + NADP+ <=> 2-Oxoglutarate + CO2 + NADPH + H+ (R00267, EC 1.1.1.42). Catalysed by isocitrate dehydrogenase: GRQ40_14505.

[Proline biosynthesis, glutamate => proline (module M00015, complete in this genome)]
1. L-Glutamate => L-Glutamyl 5-phosphate. ATP + L-Glutamate <=> ADP + L-Glutamyl 5-phosphate (R00239, EC 2.7.2.11). Catalysed by glutamate 5-kinase: GRQ40_10695.
2. L-Glutamyl 5-phosphate => L-Glutamate 5-semialdehyde. L-Glutamate 5-semialdehyde + Orthophosphate + NADP+ <=> L-Glutamyl 5-phosphate + NADPH + H+ (R03313, EC 1.2.1.41). Catalysed by glutamate-5-semialdehyde dehydrogenase: GRQ40_10700.
3. L-Glutamate 5-semialdehyde => (S)-1-Pyrroline-5-carboxylate. L-Glutamate 5-semialdehyde <=> (S)-1-Pyrroline-5-carboxylate + H2O (R03314). Non-enzymatic.
4. (S)-1-Pyrroline-5-carboxylate => L-Proline. L-Proline + NADP+ <=> (S)-1-Pyrroline-5-carboxylate + NADPH + H+ (R01251, EC 1.5.1.2). Catalysed by pyrroline-5-carboxylate reductase: proI (GRQ40_12390).

[Arginine biosynthesis, ornithine => arginine (module M00844, complete in this genome)]
1. Carbamoyl phosphate + L-Ornithine => L-Citrulline. Carbamoyl phosphate + L-Ornithine <=> Orthophosphate + L-Citrulline (R01398, EC 2.1.3.3). Catalysed by ornithine carbamoyltransferase: argF (GRQ40_04170).
2. L-Citrulline + L-Aspartate => N-(L-Arginino)succinate. ATP + L-Citrulline + L-Aspartate <=> AMP + Diphosphate + N-(L-Arginino)succinate (R01954, EC 6.3.4.5). Catalysed by argininosuccinate synthase: GRQ40_14630.
3. N-(L-Arginino)succinate => L-Arginine + Fumarate. N-(L-Arginino)succinate <=> Fumarate + L-Arginine (R01086, EC 4.3.2.1). Catalysed by argininosuccinate lyase: argH (GRQ40_14625).

[Cysteine biosynthesis, serine => cysteine (module M00021, complete in this genome)]
1. L-Serine => O-Acetyl-L-serine. L-Serine + Acetyl-CoA <=> O-Acetyl-L-serine + CoA (R00586, EC 2.3.1.30). Catalysed by serine O-acetyltransferase: cysE (GRQ40_00595).
2. O-Acetyl-L-serine + Hydrogen sulfide => L-Cysteine. O-Acetyl-L-serine + Hydrogen sulfide <=> L-Cysteine + Acetate (R00897, EC 2.5.1.47). Catalysed by cysteine synthase: cysK (GRQ40_00425), cysK (GRQ40_10255).

[Lysine biosynthesis, succinyl-DAP pathway, aspartate => lysine (module M00016, partly present)]
1. L-Aspartate => 4-Phospho-L-aspartate. Reaction R00480 (dapG, GRQ40_14220, GRQ40_17275), as in step 1 of module M00525.
2. 4-Phospho-L-aspartate => L-Aspartate 4-semialdehyde. Reaction R02291 (asd), as in step 2 of module M00525.
3. L-Aspartate 4-semialdehyde => (2S,4S)-4-Hydroxy-2,3,4,5-tetrahydrodipicolinate. Reaction R10147 (hpaI, dapA), as in step 3 of module M00525.
4. (2S,4S)-4-Hydroxy-2,3,4,5-tetrahydrodipicolinate => 2,3,4,5-Tetrahydrodipicolinate. Reaction R04198 (GRQ40_11690), as in step 4 of module M00525. Alternatively: Reaction R04199 (GRQ40_11690), as in step 4 of module M00525.
5. 2,3,4,5-Tetrahydrodipicolinate => N-Succinyl-2-L-amino-6-oxoheptanedioate. Reaction R04365. No gene is listed for this step.
6. N-Succinyl-2-L-amino-6-oxoheptanedioate => N-Succinyl-LL-2,6-diaminoheptanedioate. N-Succinyl-LL-2,6-diaminoheptanedioate + 2-Oxoglutarate <=> N-Succinyl-2-L-amino-6-oxoheptanedioate + L-Glutamate (R04475, EC 2.6.1.17). Catalysed by acetylornithine/N-succinyldiaminopimelate aminotransferase: GRQ40_04155.
7. N-Succinyl-LL-2,6-diaminoheptanedioate => LL-2,6-Diaminoheptanedioate. N-Succinyl-LL-2,6-diaminoheptanedioate + H2O <=> Succinate + LL-2,6-Diaminoheptanedioate (R02734, EC 3.5.1.18). Catalysed by succinyl-diaminopimelate desuccinylase: pepV (GRQ40_14900).
8. LL-2,6-Diaminoheptanedioate => meso-2,6-Diaminoheptanedioate. Reaction R02735 (GRQ40_15525), as in step 8 of module M00525.
9. meso-2,6-Diaminoheptanedioate => L-Lysine. Reaction R00451 (lysA), as in step 9 of module M00525.

[Tryptophan biosynthesis, chorismate => tryptophan (module M00023, partly present)]
1. Chorismate => Anthranilate. Chorismate + Ammonia <=> Anthranilate + Pyruvate + H2O (R00985, EC 4.1.3.27). Catalysed by anthranilate synthase component I: GRQ40_11790. Alternatively: Chorismate + L-Glutamine <=> Anthranilate + Pyruvate + L-Glutamate (R00986, EC 4.1.3.27). Catalysed by anthranilate synthase component I: GRQ40_11790.
2. Anthranilate => N-(5-Phospho-D-ribosyl)anthranilate. N-(5-Phospho-D-ribosyl)anthranilate + Diphosphate <=> Anthranilate + 5-Phospho-alpha-D-ribose 1-diphosphate (R01073, EC 2.4.2.18). Catalysed by anthranilate phosphoribosyltransferase: trpD (GRQ40_11785).
3. N-(5-Phospho-D-ribosyl)anthranilate <=> 1-(2-Carboxyphenylamino)-1-deoxy-D-ribulose 5-phosphate (R03509, EC 5.3.1.24). Catalysed by phosphoribosylanthranilate isomerase: GRQ40_11775.
4. 1-(2-Carboxyphenylamino)-1-deoxy-D-ribulose 5-phosphate => Indoleglycerol phosphate. 1-(2-Carboxyphenylamino)-1-deoxy-D-ribulose 5-phosphate <=> Indoleglycerol phosphate + CO2 + H2O (R03508, EC 4.1.1.48). Catalysed by indole-3-glycerol phosphate synthase: trpC (GRQ40_11780).
5. Indoleglycerol phosphate => L-Tryptophan. L-Serine + Indoleglycerol phosphate <=> L-Tryptophan + D-Glyceraldehyde 3-phosphate + H2O (R02722, EC 4.2.1.20). Catalysed by tryptophan synthase alpha chain: GRQ40_11765; tryptophan synthase beta chain: trpB (GRQ40_11770).

[Phenylalanine biosynthesis, chorismate => phenylpyruvate => phenylalanine (module M00024, partly present)]
1. Chorismate <=> Prephenate (R01715, EC 5.4.99.5). Catalysed by chorismate mutase: aroH (GRQ40_11795); chorismate mutase: GRQ40_13865; 3-deoxy-7-phosphoheptulonate synthase / chorismate mutase: aroF.
2. Prephenate => Phenylpyruvate. Prephenate <=> Phenylpyruvate + H2O + CO2 (R01373, EC 4.2.1.51). Catalysed by prephenate dehydratase: pheA (GRQ40_13860).
3. Phenylpyruvate => L-Phenylalanine. L-Phenylalanine + 2-Oxoglutarate <=> Phenylpyruvate + L-Glutamate (R00694, EC 2.6.1.1, 2.6.1.9). Catalysed by aspartate aminotransferase: GRQ40_11630; histidinol-phosphate aminotransferase: GRQ40_11760.

[Tyrosine biosynthesis, chorismate => HPP => tyrosine (module M00025, partly present)]
1. Chorismate => Prephenate. Reaction R01715 (aroH, GRQ40_13865, aroF), as in step 1 of module M00024.
2. Prephenate => 3-(4-Hydroxyphenyl)pyruvate. Prephenate + NAD+ <=> 3-(4-Hydroxyphenyl)pyruvate + CO2 + NADH + H+ (R01728, EC 1.3.1.12). Catalysed by prephenate dehydrogenase: GRQ40_11755.
3. 3-(4-Hydroxyphenyl)pyruvate => L-Tyrosine. L-Tyrosine + 2-Oxoglutarate <=> 3-(4-Hydroxyphenyl)pyruvate + L-Glutamate (R00734, EC 2.6.1.1, 2.6.1.9). Catalysed by aspartate aminotransferase: GRQ40_11630; histidinol-phosphate aminotransferase: GRQ40_11760.

[Isoleucine biosynthesis, pyruvate => 2-oxobutanoate (module M00535, partly present)]
1. Pyruvate => (R)-2-Methylmalate. Reaction R07399. No gene is listed for this step.
2. (R)-2-Methylmalate => 2-Methylmaleate. (R)-2-Methylmalate <=> 2-Methylmaleate + H2O (R03896, EC 4.2.1.35). Catalysed by 3-isopropylmalate/(R)-2-methylmalate dehydratase large subunit: leuC (GRQ40_14125); 3-isopropylmalate/(R)-2-methylmalate dehydratase small subunit: leuD (GRQ40_14120).
3. 2-Methylmaleate => D-erythro-3-Methylmalate. 2-Methylmaleate + H2O <=> D-erythro-3-Methylmalate (R03898, EC 4.2.1.35). Catalysed by 3-isopropylmalate/(R)-2-methylmalate dehydratase large subunit: leuC; 3-isopropylmalate/(R)-2-methylmalate dehydratase small subunit: leuD.
4. D-erythro-3-Methylmalate => 2-Oxobutanoate. 2-Oxobutanoate + CO2 + NADH + H+ <=> D-erythro-3-Methylmalate + NAD+ (R00994, EC 1.1.1.85). Catalysed by 3-isopropylmalate dehydrogenase: leuB (GRQ40_14130).

[Serine biosynthesis, glycerate-3P => serine (module M00020, partly present)]
1. 3-Phospho-D-glycerate <=> 3-Phosphonooxypyruvate. 3-Phospho-D-glycerate + NAD+ <=> 3-Phosphonooxypyruvate + NADH + H+ (R01513, EC 1.1.1.95). Catalysed by D-3-phosphoglycerate dehydrogenase / 2-oxoglutarate reductase: GRQ40_12040.
2. 3-Phosphonooxypyruvate <=> O-Phospho-L-serine. O-Phospho-L-serine + 2-Oxoglutarate <=> 3-Phosphonooxypyruvate + L-Glutamate (R04173, EC 2.6.1.52). Catalysed by phosphoserine aminotransferase: serC (GRQ40_03695).
3. O-Phospho-L-serine => L-Serine. Reaction R00582. No gene is listed for this step.

[Further reactions]
N-Acetyl-L-citrulline => L-Citrulline. N-Acetyl-L-citrulline + H2O <=> Acetate + L-Citrulline (R09107, EC 3.5.1.16). Catalysed by acetylornithine deacetylase: GRQ40_09910.
2,3,4,5-Tetrahydrodipicolinate => LL-2,6-Diaminoheptanedioate. LL-2,6-Diaminoheptanedioate + 2-Oxoglutarate <=> 2,3,4,5-Tetrahydrodipicolinate + L-Glutamate + H2O (R07613, EC 2.6.1.83). Catalysed by LL-diaminopimelate aminotransferase: GRQ40_08385.
L-Threonine => 2-Oxobutanoate. L-Threonine <=> 2-Oxobutanoate + Ammonia (R00996, EC 4.3.1.19). Catalysed by threonine dehydratase: ilvA (GRQ40_08410), GRQ40_09760.
L-Arginine => L-Ornithine + Urea. L-Arginine + H2O <=> L-Ornithine + Urea (R00551, EC 3.5.3.1). Catalysed by arginase: rocF (GRQ40_01015).
O-Phospho-L-homoserine => L-Threonine. O-Phospho-L-homoserine + H2O <=> L-Threonine + Orthophosphate (R01466, EC 4.2.3.1). Catalysed by threonine synthase: GRQ40_15565.
L-Arogenate => L-Phenylalanine. L-Arogenate <=> L-Phenylalanine + H2O + CO2 (R00691, EC 4.2.1.51). Catalysed by prephenate dehydratase: pheA.
D-Ribose 5-phosphate => 5-Phospho-alpha-D-ribose 1-diphosphate. ATP + D-Ribose 5-phosphate <=> AMP + 5-Phospho-alpha-D-ribose 1-diphosphate (R01049, EC 2.7.6.1). Catalysed by ribose-phosphate pyrophosphokinase: GRQ40_00310.
Pyruvate => Oxaloacetate. ATP + Pyruvate + HCO3- <=> ADP + Orthophosphate + Oxaloacetate (R00344, EC 6.4.1.1). Catalysed by pyruvate carboxylase: pyc (GRQ40_06020).
3-Methyl-2-oxobutanoic acid => alpha-Isopropylmalate. alpha-Isopropylmalate + CoA <=> Acetyl-CoA + 3-Methyl-2-oxobutanoic acid + H2O (R01213, EC 2.3.3.13). Catalysed by 2-isopropylmalate synthase: GRQ40_14135.
alpha-Isopropylmalate => (2R,3S)-3-Isopropylmalate. (2R,3S)-3-Isopropylmalate <=> alpha-Isopropylmalate (R10170, EC 4.2.1.33). Catalysed by 3-isopropylmalate/(R)-2-methylmalate dehydratase large subunit: leuC; 3-isopropylmalate/(R)-2-methylmalate dehydratase small subunit: leuD.
(2R,3S)-3-Isopropylmalate => 4-Methyl-2-oxopentanoate. (2R,3S)-3-Isopropylmalate + NAD+ <=> 4-Methyl-2-oxopentanoate + CO2 + NADH + H+ (R10052, EC 1.1.1.85). Catalysed by 3-isopropylmalate dehydrogenase: leuB.
L-Aspartate <=> Oxaloacetate. L-Aspartate + 2-Oxoglutarate <=> Oxaloacetate + L-Glutamate (R00355, EC 2.6.1.1). Catalysed by aspartate aminotransferase: GRQ40_11630.
L-Aspartate => L-Asparagine. ATP + L-Aspartate + L-Glutamine + H2O <=> AMP + Diphosphate + L-Asparagine + L-Glutamate (R00578, EC 6.3.5.4). Catalysed by asparagine synthase (glutamine-hydrolysing): asnB (GRQ40_03965), asnB (GRQ40_15005).
L-Glutamate => L-Glutamine. ATP + L-Glutamate + Ammonia <=> ADP + Orthophosphate + L-Glutamine (R00253, EC 6.3.1.2). Catalysed by glutamine synthetase: glnA (GRQ40_07310), glnA (GRQ40_09565).
L-Glutamine => L-Glutamate. 2 L-Glutamate + NADP+ <=> L-Glutamine + 2-Oxoglutarate + NADPH + H+ (R00114, EC 1.4.1.13). Catalysed by glutamate synthase (NADPH) large chain: GRQ40_03025, gltB (GRQ40_07790); glutamate synthase (NADPH) small chain: gltD (GRQ40_07795).
Glycine <=> L-Serine. 5,10-Methylenetetrahydrofolate + Glycine + H2O <=> Tetrahydrofolate + L-Serine (R00945, EC 2.1.2.1). Catalysed by glycine hydroxymethyltransferase: GRQ40_17625.
L-Serine => Pyruvate. L-Serine <=> Pyruvate + Ammonia (R00220, EC 4.3.1.17, 4.3.1.19). Catalysed by L-serine dehydratase: sdaAB (GRQ40_06490), sdaAA (GRQ40_06495); threonine dehydratase: ilvA, GRQ40_09760.
(S)-1-Pyrroline-5-carboxylate => L-Proline. L-Proline + NAD+ <=> (S)-1-Pyrroline-5-carboxylate + NADH + H+ (R01248, EC 1.5.1.2). Catalysed by pyrroline-5-carboxylate reductase: proI.
O-Phospho-L-serine => L-Cysteine. O-Phospho-L-serine + Hydrogen sulfide <=> L-Cysteine + Orthophosphate (R07274, EC 2.5.1.47). Catalysed by cysteine synthase: cysK.
L-Histidinol => L-Histidine. L-Histidinol + 2 NAD+ + H2O <=> L-Histidine + 2 NADH + 2 H+ (R01158, EC 1.1.1.23). Catalysed by histidinol dehydrogenase: hisD.
L-Leucine <=> 4-Methyl-2-oxopentanoate. L-Leucine + 2-Oxoglutarate <=> 4-Methyl-2-oxopentanoate + L-Glutamate (R01090, EC 2.6.1.42). Catalysed by branched-chain amino acid aminotransferase: ilvE.

[Modules complete in this genome]
Lysine biosynthesis, DAP aminotransferase pathway, aspartate => lysine (M00527)
Valine/isoleucine biosynthesis, pyruvate => valine / 2-oxobutanoate => isoleucine (M00019)
Cysteine biosynthesis, serine => cysteine (M00021)
Shikimate pathway, phosphoenolpyruvate + erythrose-4P => chorismate (M00022)
Histidine biosynthesis, PRPP => histidine (M00026)
Ornithine biosynthesis, glutamate => ornithine (M00028)
Formaldehyde assimilation, ribulose monophosphate pathway (M00345)
Citrate cycle, first carbon oxidation, oxaloacetate => 2-oxoglutarate (M00010)
Glycolysis, core module involving three-carbon compounds (M00002)
PRPP biosynthesis, ribose-5P => PRPP (M00005)
Lysine biosynthesis, acetyl-DAP pathway, aspartate => lysine (M00525)
Pentose phosphate pathway, non-oxidative phase, fructose-6P => ribose-5P (M00007)
Proline biosynthesis, glutamate => proline (M00015)
Methionine biosynthesis, aspartate => homoserine => methionine (M00017)
Threonine biosynthesis, aspartate => homoserine => threonine (M00018)
Isoleucine biosynthesis, threonine => 2-oxobutanoate => isoleucine (M00570)
Leucine biosynthesis, 2-oxoisovalerate => 2-oxoisocaproate (M00432)
Cysteine biosynthesis, methionine => cysteine (M00609)
Arginine biosynthesis, ornithine => arginine (M00844)
